Automatically generated from KEGG database (eljungqvist/eciGEL): Geraniol degradation
Organism: an organism or community that the file does not name
19 reactions and 8 genes.

reaction | equation | compartment | EC | gene rule | PMID
R03494_EXP_1: geranoyl-CoA:carbon-dioxide ligase (ADP-forming) | ATP + HCO3- + Geranoyl-CoA + 1.5419 prot_AKU27989.1 -> ADP + Orthophosphate + H+ + 3-(4-Methylpent-3-en-1-yl)pent-2-enedioyl-CoA | cytosol | 6.4.1.5 | IB49_18380 | -
R03494_EXP_2: geranoyl-CoA:carbon-dioxide ligase (ADP-forming) | ATP + HCO3- + Geranoyl-CoA + 0.0236615 prot_AKU27986.1 -> ADP + Orthophosphate + H+ + 3-(4-Methylpent-3-en-1-yl)pent-2-enedioyl-CoA | cytosol | 6.4.1.5 | IB49_18360 | -
R08086: geranial:NAD+ oxidoreductase | H2O + NAD+ + Geranial + 5.94014 prot_AKU26059.1 -> NADH + 2 H+ + Geranic acid | cytosol | 1.2.1.86 | IB49_05715 | -
R08091_EXP_1: 7-methyl-3-oxo-6-octenoyl-CoA:acetyl-CoA C-acyltransferase | CoA + 7-Methyl-3-oxo-6-octenoyl-CoA + 1.38032 prot_AKU26268.1 -> Acetyl-CoA + 5-Methylhex-4-enoyl-CoA | cytosol | 2.3.1.16 | IB49_07135 | -
R08091_EXP_2: 7-methyl-3-oxo-6-octenoyl-CoA:acetyl-CoA C-acyltransferase | CoA + 7-Methyl-3-oxo-6-octenoyl-CoA + 0.110491 prot_AKU26062.1 -> Acetyl-CoA + 5-Methylhex-4-enoyl-CoA | cytosol | 2.3.1.16 | IB49_05740 | -
R08087: rxn07876 | H2O + NAD+ + (R)-(+)-Citronellal + 0.00424315 prot_AKU27558.1 -> NADH + H+ + Citronellate | cytosol | 1.2.1.- | IB49_15495 | -
R08093_EXP_1: 3-hydroxy-5-methylhex-4-enoyl-CoA hydro-lyase | H2O + (2E)-5-Methylhexa-2,4-dienoyl-CoA + 0.191779 prot_AKU26653.1 -> 3-Hydroxy-5-methylhex-4-enoyl-CoA | cytosol | 4.2.1.17 | IB49_09530 | -
R08093_REV_EXP_1: 3-hydroxy-5-methylhex-4-enoyl-CoA hydro-lyase (reversible) | 3-Hydroxy-5-methylhex-4-enoyl-CoA + 0.169136 prot_AKU26653.1 -> H2O + (2E)-5-Methylhexa-2,4-dienoyl-CoA | cytosol | 4.2.1.17 | IB49_09530 | -
R08093_EXP_2: 3-hydroxy-5-methylhex-4-enoyl-CoA hydro-lyase | H2O + (2E)-5-Methylhexa-2,4-dienoyl-CoA + 0.00102429 prot_AKU25987.1 -> 3-Hydroxy-5-methylhex-4-enoyl-CoA | cytosol | 4.2.1.17 | IB49_05315 | -
R08093_REV_EXP_2: 3-hydroxy-5-methylhex-4-enoyl-CoA hydro-lyase (reversible) | 3-Hydroxy-5-methylhex-4-enoyl-CoA + 4.66566 prot_AKU25987.1 -> H2O + (2E)-5-Methylhexa-2,4-dienoyl-CoA | cytosol | 4.2.1.17 | IB49_05315 | -
R08094: 3-hydroxy-5-methylhex-4-enoyl-CoA:NAD+ oxidoreductase | NAD+ + 3-Hydroxy-5-methylhex-4-enoyl-CoA + 9.40008e-05 prot_AKU26653.1 -> NADH + H+ + 5-Methyl-3-oxo-4-hexenoyl-CoA | cytosol | 1.1.1.35 | IB49_09530 | -
R08094_REV: 3-hydroxy-5-methylhex-4-enoyl-CoA:NAD+ oxidoreductase (reversible) | NADH + H+ + 5-Methyl-3-oxo-4-hexenoyl-CoA + 1.83964e-05 prot_AKU26653.1 -> NAD+ + 3-Hydroxy-5-methylhex-4-enoyl-CoA | cytosol | 1.1.1.35 | IB49_09530 | -
R08095_EXP_1: 3-methylcrotonyl-CoA:acetyl-CoA C-acyltransferase | CoA + 5-Methyl-3-oxo-4-hexenoyl-CoA + 1.40897 prot_AKU26268.1 -> Acetyl-CoA + 3-Methylcrotonyl-CoA | cytosol | 2.3.1.16 | IB49_07135 | -
R08095_EXP_2: 3-methylcrotonyl-CoA:acetyl-CoA C-acyltransferase | CoA + 5-Methyl-3-oxo-4-hexenoyl-CoA + 0.0479301 prot_AKU26062.1 -> Acetyl-CoA + 3-Methylcrotonyl-CoA | cytosol | 2.3.1.16 | IB49_05740 | -
R08096: rxn07885 | H2O + NAD+ + (S)-(-)-Citronellal + 0.00129749 prot_AKU27558.1 -> NADH + H+ + Citronellate | cytosol | 1.2.1.- | IB49_15495 | -
R10125: alcohol dehydrogenase [NAD(P)+] | NAD+ + beta-Citronellol + 0.195935 prot_AKU27558.1 -> NADH + H+ + (R)-(+)-Citronellal | cytosol | 1.1.1.- | IB49_15495 | -
R10125_REV: (reversible) | NADH + H+ + (R)-(+)-Citronellal + 7.58768 prot_AKU27558.1 -> NAD+ + beta-Citronellol | cytosol | 1.1.1.- | IB49_15495 | -
R10126: alcohol dehydrogenase [NAD(P)+] | NAD+ + (-)-Citronellol + 0.120881 prot_AKU27558.1 -> NADH + H+ + (S)-(-)-Citronellal | cytosol | 1.1.1.- | IB49_15495 | -
R10126_REV: (reversible) | NADH + H+ + (S)-(-)-Citronellal + 0.0369406 prot_AKU27558.1 -> NAD+ + (-)-Citronellol | cytosol | 1.1.1.- | IB49_15495 | -

Genes: IB49_18380, IB49_18360, IB49_05715, IB49_15495, IB49_07135, IB49_05740, IB49_09530, IB49_05315